Fatty acid biosynthesis in Lacticaseibacillus rhamnosus GG
Subsystem of Lactobacillus rhamnosus GG ATCC 53103 (Tjmoutinho/Lactobacillus), a genome-scale metabolic model of Lacticaseibacillus rhamnosus GG. It holds 12 reactions and 5 genes.
The model file names no subsystems; reactions are grouped by the subsystem or pathway that their identifiers have in BiGG, VMH, KEGG or MetaCyc, so a group may be only a fragment of its pathway.

reaction | equation | compartment | EC | gene rule | PMID
rxn05458_c: [Acyl-carrier-protein] acetyltransferase | CoA + H+ + hexadecanoyl-acp <=> Palmitoyl-CoA + ACP | cytosol | - | 568703_._30_._peg_._2126 | -
rxn05465_c: Malonyl-CoA:[acyl-carrier-protein] S-malonyltransferase | H+ + Malonyl-CoA + ACP <=> CoA + Malonyl-acyl-carrierprotein- | cytosol | 2.3.1.39, 2.3.1.85, 2.3.1.86 | 568703_._30_._peg_._2126 | -
rxn05346_c: butyryl-[acyl-carrier protein]:malonyl-[acyl-carrier-protein] C-acyltransferase (decarboxylating) | Butyryl-ACP + Malonyl-acyl-carrierprotein- => CO2 + 3-Oxohexanoyl-[acp] + ACP | cytosol | 2.3.1.179, 2.3.1.180, 2.3.1.41 | 568703_._30_._peg_._2124 and 568703_._30_._peg_._2129 | -
rxn05349_c: acetyl-CoA:[acyl-carrier-protein] S-acetyltransferase | Acetyl-CoA + ACP <=> CoA + Acetyl-ACP | cytosol | 2.3.1.179, 2.3.1.180, 2.3.1.38 | 568703_._30_._peg_._2124 and 568703_._30_._peg_._2129 | -
rxn05347_c: Acyl-[acyl-carrier-protein]:malonyl-[acyl-carrier-protein] C-acyltransferase (decarboxylating) | Malonyl-acyl-carrierprotein- + Acetyl-ACP => CO2 + Acetoacetyl-ACP + ACP | cytosol | 2.3.1.179, 2.3.1.180, 2.3.1.41 | 568703_._30_._peg_._2124 and 568703_._30_._peg_._2129 | -
rxn05350_c: hexanoyl-[acyl-carrier protein]:malonyl-[acyl-carrier-protein] C-acyltransferase (decarboxylating) | H+ + Hexanoyl-ACP + Malonyl-acyl-carrierprotein- => CO2 + 3-oxooctanoyl-acp + ACP | cytosol | 2.3.1.179, 2.3.1.180, 2.3.1.41 | 568703_._30_._peg_._2124 and 568703_._30_._peg_._2129 | -
rxn05348_c: Decanoyl-[acyl-carrier protein]:malonyl-[acyl-carrier-protein] C-acyltransferase (decarboxylating) | Decanoyl-ACP + Malonyl-acyl-carrierprotein- => CO2 + 3-oxododecanoyl-acp + ACP | cytosol | 2.3.1.179, 2.3.1.180, 2.3.1.41 | 568703_._30_._peg_._2124 and 568703_._30_._peg_._2129 | -
rxn05345_c: dodecanoyl-[acyl-carrier-protein]:malonyl-[acyl-carrier-protein] C-acyltransferase (decarboxylating) | Dodecanoyl-ACP + Malonyl-acyl-carrierprotein- => CO2 + 3-oxotetradecanoyl-acp + ACP | cytosol | 2.3.1.179, 2.3.1.180, 2.3.1.41 | 568703_._30_._peg_._2124 and 568703_._30_._peg_._2129 | -
rxn05344_c: Tetradecanoyl-[acyl-carrier protein]:malonyl-[acyl-carrier-protein] C-acyltransferase (decarboxylating) | Myristoyl-ACP + Malonyl-acyl-carrierprotein- => CO2 + 3-oxohexadecanoyl-acp + ACP | cytosol | 2.3.1.179, 2.3.1.180, 2.3.1.41 | 568703_._30_._peg_._2124 and 568703_._30_._peg_._2129 | -
rxn05343_c: Octanoyl-[acyl-carrier protein]:malonyl-[acyl-carrier-protein] C-acyltransferase (decarboxylating) | Octanoyl-ACP + Malonyl-acyl-carrierprotein- => CO2 + 3-oxodecanoyl-acp + ACP | cytosol | 2.3.1.179, 2.3.1.180, 2.3.1.41 | 568703_._30_._peg_._2124 and 568703_._30_._peg_._2129 | -
rxn00947_c: Palmitate:CoA ligase (AMP-forming) | ATP + CoA + Palmitate => PPi + AMP + H+ + Palmitoyl-CoA | cytosol | 6.2.1.3 | 568703_._30_._peg_._2453 | -
rxn00533_c: Acetyl-CoA:carbon-dioxide ligase (ADP-forming) | ATP + Acetyl-CoA + H2CO3 <=> ADP + Phosphate + H+ + Malonyl-CoA | cytosol | 6.4.1.2 | 568703_._30_._peg_._1926 | -

Genes: 568703_._30_._peg_._2124, 568703_._30_._peg_._2129, 568703_._30_._peg_._2126, 568703_._30_._peg_._2453, 568703_._30_._peg_._1926